A KEGG organism pathway
Organism: Porphyrobacter sp. CACIAM 03H1 (Prokaryotes > Bacteria > Alphaproteobacteria > Porphyrobacter)
Projected from a reference pathway through KEGG orthologs, so not all of it need apply to this organism.
Only part of this genome's gene assignments is listed here.

Reaction sequence 1 (genes listed for only part of it)
(1) Glycine + NAD+ => ADP-5-ethyl-4-methylthiazole-2-carboxylate. Reaction R12026.
(2) ADP-5-ethyl-4-methylthiazole-2-carboxylate => 2-(2-Carboxy-4-methylthiazol-5-yl)ethyl phosphate. Reaction R10711.
(3) New starting compound: Aminoimidazole ribotide => 4-Amino-2-methyl-5-(phosphooxymethyl)pyrimidine. Aminoimidazole ribotide + S-Adenosyl-L-methionine <=> 4-Amino-2-methyl-5-(phosphooxymethyl)pyrimidine + 5'-Deoxyadenosine + L-Methionine + Formate + CO (R03472, EC 4.1.99.17). Catalysed by phosphomethylpyrimidine synthase: CBR61_05195.
(4) 4-Amino-2-methyl-5-(phosphooxymethyl)pyrimidine => 4-Amino-5-hydroxymethyl-2-methylpyrimidine diphosphate. ATP + 4-Amino-2-methyl-5-(phosphooxymethyl)pyrimidine <=> ADP + 4-Amino-5-hydroxymethyl-2-methylpyrimidine diphosphate (R04509, EC 2.7.4.7). Catalysed by hydroxymethylpyrimidine/phosphomethylpyrimidine kinase: thiD (CBR61_04705).
(5) 4-Amino-5-hydroxymethyl-2-methylpyrimidine diphosphate + 2-(2-Carboxy-4-methylthiazol-5-yl)ethyl phosphate => Thiamin monophosphate. Reaction R10712.
(6) Thiamin monophosphate => Thiamin diphosphate. ATP + Thiamin monophosphate <=> ADP + Thiamin diphosphate (R00617, EC 2.7.4.16). Catalysed by thiamine-monophosphate kinase: thiL (CBR61_07410).

Further reactions
- 1-Deoxy-D-xylulose 5-phosphate + Iminoglycine + Thiocarboxy-[sulfur-carrier protein] => 2-[(2R,5Z)-2-Carboxy-4-methylthiazol-5(2H)-ylidene]ethyl phosphate. 1-Deoxy-D-xylulose 5-phosphate + Iminoglycine + Thiocarboxy-[sulfur-carrier protein] <=> 2-[(2R,5Z)-2-Carboxy-4-methylthiazol-5(2H)-ylidene]ethyl phosphate + Sulfur-carrier protein + 2 H2O (R10247, EC 2.8.1.10). Catalysed by thiazole synthase: thiS (CBR61_02210).
- Thiamin monophosphate => Thiamine. Thiamin monophosphate + H2O <=> Thiamine + Orthophosphate (R02135, EC 3.1.3.1). Catalysed by alkaline phosphatase: CBR61_03195.
- 4-Amino-5-hydroxymethyl-2-methylpyrimidine => 4-Amino-2-methyl-5-(phosphooxymethyl)pyrimidine. ATP + 4-Amino-5-hydroxymethyl-2-methylpyrimidine <=> ADP + 4-Amino-2-methyl-5-(phosphooxymethyl)pyrimidine (R03471, EC 2.7.1.49). Catalysed by hydroxymethylpyrimidine/phosphomethylpyrimidine kinase: thiD.

Name of this pathway: Thiamine metabolism - Porphyrobacter sp. CACIAM 03H1
KEGG pathway porc00730
Class: Metabolism > Metabolism of cofactors and vitamins
